Path2Models BMID000000141026: Lysine degradation
Organism: Methylococcus capsulatus (strain ATCC 33009 / NCIMB 11132 / Bath)
3 reactions and 3 genes.
The model assigns no subsystems; reactions are grouped by the KEGG pathway of their KEGG reaction, so a group may be only a fragment of its pathway. Arrows are two-way because the pipeline did not curate directions.

- a 2-oxocarboxylate + D-lysinium(1+) <=> a D-amino acid + 6-amino-2-oxohexanoic acid zwitterion in the intracellular. D-Lysine:2-oxocarboxylate aminotransferase (EC 2.6.1.21), encoded by MCA_RS00530 [MCA0106].
- 2 H(+) + 2-oxoadipate(2-) + Enzyme N6-(lipoyl)lysine <=> CO(2) + [Dihydrolipoyllysine-residue succinyltransferase] S-glutaryldihydrolipoyllysine in the intracellular. 2-Oxoadipate:lipoamde 2-oxidoreductase(decarboxylating and acceptor-succinylating) (EC 1.2.4.2), encoded by MCA_RS09560 [MCA1952].
- dihydrolipoylprotein + glutaryl-CoA(5-) <=> CoA + [Dihydrolipoyllysine-residue succinyltransferase] S-glutaryldihydrolipoyllysine in the intracellular. Glutaryl-CoA:dihydrolipoamide S-succinyltransferase (EC 2.3.1.61), encoded by odhB [MCA1953].

Genes: MCA_RS00530, MCA_RS09560, odhB